Riboflavin metabolism in Paraprevotella clara
Subsystem of 454154.0 (lanl/friendlyNets), a genome-scale metabolic model of Paraprevotella clara. It holds 10 reactions and 5 genes.
The model file names no subsystems; reactions are grouped by the subsystem or pathway that their identifiers have in BiGG, VMH, KEGG or MetaCyc, so a group may be only a fragment of its pathway.

1. D-ribulose 5-phosphate formate-lyase (L-3,4-dihydroxybutan-2-one 4-phosphate-forming), EC 4.1.99.12
   D-Ribulose5-phosphate → Formate + 3-4-dihydroxy-2-butanone4-phosphate + H+  (cytosol)
   Genes: WP_008617302.1

2. 5-amino-6-(D-ribitylamino)uracil butanedionetransferase, EC 2.5.1.78
   4--1-D-Ribitylamino-5-aminouracil + 3-4-dihydroxy-2-butanone4-phosphate → 6-7-Dimethyl-8--1-D-ribityllumazine + 2 H2O + Phosphate + H+  (cytosol)
   Genes: WP_008620175.1

3. 6,7-Dimethyl-8-(1-D-ribityl)lumazine:6,7-dimethyl-8-(1-D-ribityl)lumazine 2,3-butanediyltransferase, EC 2.5.1.9
   H+ + 2 6-7-Dimethyl-8--1-D-ribityllumazine → Riboflavin + 4--1-D-Ribitylamino-5-aminouracil  (cytosol)
   Genes: WP_118147145.1

4. ATP:riboflavin 5'-phosphotransferase, EC 2.7.1.26
   Riboflavin + ATP → FMN + ADP + H+  (cytosol)
   Genes: WP_118146944.1

5. ATP:FMN adenylyltransferase, EC 2.7.7.2
   ATP + FMN → FAD + PPi  (cytosol)
   Genes: WP_118146944.1

6. GTP 7,8-8,9-dihydrolase (diphosphate-forming), EC 3.5.4.25
   3 H2O + GTP → 2,5-Diamino-6-(5'-phosphoribosylamino)-4-pyrimidineone + PPi + Formate + 3 H+  (cytosol)
   Genes: WP_008617302.1

7. 2,5-Diamino-6-hydroxy-4-(5-phosphoribosylamino)-pyrimidine 2-aminohydrolase, EC 3.5.4.26
   H2O + H+ + 2,5-Diamino-6-(5'-phosphoribosylamino)-4-pyrimidineone → 5-Amino-6--5-phosphoribosylaminouracil + NH3  (cytosol)
   Genes: WP_118145981.1

8. 5-amino-6-(5-phosphoribitylamino)uracil:NADP+ 1'-oxidoreductase, EC 1.1.1.193
   5-Amino-6--5-phosphoribitylaminouracil + NADP ⇌ NADPH + H+ + 5-Amino-6--5-phosphoribosylaminouracil  (cytosol)
   Genes: WP_118145981.1

9. 2,5-diamino-6-(5-phospho-D-ribitylamino)pyrimidin-4(3H)-one:NAD+ 1'-oxidoreductase, EC 1.1.1.302
   NADH + H+ + 2,5-Diamino-6-(5'-phosphoribosylamino)-4-pyrimidineone → NAD + 2,5-diamino-6-ribitylamino-4(3H)-pyrimidinone 5'-phosphate  (cytosol)

10. 2,5-diamino-6-ribitylamino-4(3H)-pyrimidinone 5'-phosphate deaminase, EC 3.5.4.-
   2,5-diamino-6-ribitylamino-4(3H)-pyrimidinone 5'-phosphate + H2O + H+ → NH3 + 5-Amino-6--5-phosphoribitylaminouracil  (cytosol)
   Genes: WP_118145981.1

Genes: WP_008617302.1, WP_118146944.1, WP_008620175.1, WP_118147145.1, WP_118145981.1